# Cardiolipin Biosynthesis CL(15:0/15:0/20:0/22:1(13Z)) (SMP0097753, PW098776)

Organism: Drosophila melanogaster
Category: Metabolite Pathway / Metabolic

## Description
Cardiolipin (CL) is an important component of the inner mitochondrial membrane where it constitutes about 20% of the total lipid composition. It is essential for the optimal function of numerous enzymes that are involved in mitochondrial energy metabolism (Wikipedia). Cardiolipin biosynthesis occurs mainly in the mitochondria, but there also exists an alternative synthesis route for CDP-diacylglycerol that takes place in the endoplasmic reticulum. This second route may supplement this pathway. All membrane-localized enzymes are coloured dark green in the image. First, dihydroxyacetone phosphate (or glycerone phosphate) from glycolysis is used by the cytosolic enzyme glycerol-3-phosphate dehydrogenase [NAD(+)] to synthesize sn-glycerol 3-phosphate. Second, the mitochondrial outer membrane enzyme glycerol-3-phosphate acyltransferase esterifies an acyl-group to the sn-1 position of sn-glycerol 3-phosphate to form 1-acyl-sn-glycerol 3-phosphate (lysophosphatidic acid or LPA). Third, the enzyme 1-acyl-sn-glycerol-3-phosphate acyltransferase converts LPA into phosphatidic acid (PA or 1,2-diacyl-sn-glycerol 3-phosphate) by esterifying an acyl-group to the sn-2 position of the glycerol backbone. PA is then transferred to the inner mitochondrial membrane to continue cardiolipin synthesis. Fourth, magnesium-dependent phosphatidate cytidylyltransferase catalyzes the conversion of PA into CDP-diacylglycerol. Fifth, CDP-diacylglycerol--glycerol-3-phosphate 3-phosphatidyltransferase synthesizes phosphatidylglycerophosphate (PGP). Sixth, phosphatidylglycerophosphatase and protein-tyrosine phosphatase dephosphorylates PGP to form phosphatidylglycerol (PG). Last, cardiolipin synthase catalyzes the synthesis of cardiolipin by transferring a phosphatidyl group from a second CDP-diacylglycerol to PG. It requires a divalent metal cation cofactor.

## Proteins
Phosphatidate cytidylyltransferase (CdsA-RA, B6IDT4); BcDNA.GH07066 (mino, Q9Y137); 1-acyl-sn-glycerol-3-phosphate acyltransferase (Agpat1, Q9VYJ4); Glycerol-3-phosphate dehydrogenase [NAD(+)], cytoplasmic (Gpdh, Q9VML0); CDP-diacylglycerol--glycerol-3-phosphate 3-phosphatidyltransferase (PL D, Q9VE36); Phosphatidylglycerophosphatase and protein-tyrosine phosphatase 1 (PTPMT1, Q9VCI6); Probable cardiolipin synthase (CMP-forming) (CLS, Q9VBN4)

## Metabolites
CDP-DG(15:0/15:0); CDP-DG(20:0/22:1(13Z)); CL(15:0/15:0/20:0/22:1(13Z)); Coenzyme A; Cytidine monophosphate; Cytidine triphosphate; Dihydroxyacetone phosphate; Glycerol 3-phosphate; Hydrogen Ion; LPA(15:0/0:0); NAD; NADH; PA(15:0/15:0); PG(15:0/15:0); PGP(15:0/15:0); Pentadecanoyl-CoA; Phosphate; Pyrophosphate; Water

## Reactions
1. NADH + Dihydroxyacetone phosphate + Hydrogen Ion => NAD + Glycerol 3-phosphate; catalysed by Glycerol-3-phosphate dehydrogenase [NAD(+)], cytoplasmic (Gpdh)
2. Pentadecanoyl-CoA + Glycerol 3-phosphate => Coenzyme A + LPA(15:0/0:0); catalysed by BcDNA.GH07066 (mino)
3. Pentadecanoyl-CoA + LPA(15:0/0:0) => Coenzyme A + PA(15:0/15:0); catalysed by 1-acyl-sn-glycerol-3-phosphate acyltransferase (Agpat1)
4. Transport: PA(15:0/15:0) [Mitochondrial Outer Membrane] => PA(15:0/15:0) [Mitochondrial Inner Membrane]
5. Cytidine triphosphate + PA(15:0/15:0) => CDP-DG(15:0/15:0) + Pyrophosphate; catalysed by Phosphatidate cytidylyltransferase (CdsA-RA); EC 2.7.7.41
6. CDP-DG(15:0/15:0) + Glycerol 3-phosphate => Cytidine monophosphate + PGP(15:0/15:0); catalysed by CDP-diacylglycerol--glycerol-3-phosphate 3-phosphatidyltransferase (PL D); EC 2.7.8.5
7. Water + PGP(15:0/15:0) => PG(15:0/15:0) + Phosphate; catalysed by Phosphatidylglycerophosphatase and protein-tyrosine phosphatase 1 (PTPMT1)
8. PG(15:0/15:0) + CDP-DG(20:0/22:1(13Z)) => Cytidine monophosphate + CL(15:0/15:0/20:0/22:1(13Z)); catalysed by Probable cardiolipin synthase (CMP-forming) (CLS)

## Linked pathways
Glycolysis via Dihydroxyacetone phosphate

## References
PMID 21676256, PMID 22409430, PMID 21985965, PMID 10731132, PMID 12537568, PMID 12537572